Cardiolipin Biosynthesis CL(15:0/a-15:0/i-18:0/21:0) (SMP0222566)

Organism: Homo sapiens
Category: Metabolite Pathway / Metabolic

Summary
Cardiolipin (CL) is an important component of the inner mitochondrial membrane where it constitutes about 20% of the total lipid composition. It is essential for the optimal function of numerous enzymes that are involved in mitochondrial energy metabolism (Wikipedia). Cardiolipin biosynthesis occurs mainly in the mitochondria, but there also exists an alternative synthesis route for CDP-diacylglycerol that takes place in the endoplasmic reticulum. This second route may supplement this pathway. All membrane-localized enzymes are coloured dark green in the image. First, dihydroxyacetone phosphate (or glycerone phosphate) from glycolysis is used by the cytosolic enzyme glycerol-3-phosphate dehydrogenase [NAD(+)] to synthesize sn-glycerol 3-phosphate. Second, the mitochondrial outer membrane enzyme glycerol-3-phosphate acyltransferase esterifies an acyl-group to the sn-1 position of sn-glycerol 3-phosphate to form 1-acyl-sn-glycerol 3-phosphate (lysophosphatidic acid or LPA). Third, the enzyme 1-acyl-sn-glycerol-3-phosphate acyltransferase converts LPA into phosphatidic acid (PA or 1,2-diacyl-sn-glycerol 3-phosphate) by esterifying an acyl-group to the sn-2 position of the glycerol backbone. PA is then transferred to the inner mitochondrial membrane to continue cardiolipin synthesis. Fourth, magnesium-dependent phosphatidate cytidylyltransferase catalyzes the conversion of PA into CDP-diacylglycerol. Fifth, CDP-diacylglycerol--glycerol-3-phosphate 3-phosphatidyltransferase synthesizes phosphatidylglycerophosphate (PGP). Sixth, phosphatidylglycerophosphatase and protein-tyrosine phosphatase dephosphorylates PGP to form phosphatidylglycerol (PG). Last, cardiolipin synthase catalyzes the synthesis of cardiolipin by transferring a phosphatidyl group from a second CDP-diacylglycerol to PG. It requires a divalent metal cation cofactor.

Proteins
Glycerol-3-phosphate dehydrogenase [NAD(+)], cytoplasmic (GPD1, P21695); 1-Acyl-sn-glycerol-3-phosphate acyltransferase epsilon (AGPAT5, Q9NUQ2); Phosphatidate cytidylyltransferase 2 (CDS2, O95674); CDP-diacylglycerol--glycerol-3-phosphate 3-phosphatidyltransferase, mitochondrial (PGS1, Q32NB8); Phosphatidylglycerophosphatase and protein-tyrosine phosphatase 1 (PTPMT1, Q8WUK0); Cardiolipin synthase (CRLS1, Q9UJA2); Glycerol-3-phosphate acyltransferase

Genes in the diagram
GPAM

Metabolites
CDP-DG(15:0/15:0); Coenzyme A; Cytidine monophosphate; Cytidine triphosphate; Dihydroxyacetone phosphate; Glycerol 3-phosphate; Hydrogen Ion; LysoPA(15:0/0:0); NAD; NADH; Oleoyl-CoA; PA(15:0/15:0); PG(16:0/16:0); PGP(15:0/15:0); Phosphate; Pyrophosphate; Tetradecanoyl-CoA ; Water

Reactions among these elements
1. Dihydroxyacetone phosphate + NADH => Glycerol 3-phosphate + NAD; enzyme: Glycerol-3-phosphate dehydrogenase [NAD(+)], cytoplasmic (GPD1)
2. CDP-DG(15:0/15:0) + Glycerol 3-phosphate => PGP(15:0/15:0) + Cytidine monophosphate; enzyme: CDP-diacylglycerol--glycerol-3-phosphate 3-phosphatidyltransferase, mitochondrial

References
PMID 16678169, PMID 21173190, PMID 22409430, PMID 18238778, PMID 16460752, PMID 24549054, PMID 7772607, PMID 14702039, PMID 17974005